One subsystem of blankName (saracardoso/Metabolic_Models), a genome-scale metabolic model of Homo sapiens: 104 reactions and 138 genes.

- ADP + H2O -> AMP + H+ + Pi in the cytosol. MAR03998 (EC 3.6.1.5, 3.6.1.6), encoded by ENTPD2 or ENTPD1 or ENTPD3 or CANT1 or ENTPD5 or ENTPD8 or ENTPD4 or ENTPD6. PMID 11278936. Closed in the default model.
- ATP -> cAMP + PPi in the cytosol. MAR04000 (EC 4.6.1.1, 4.6.1.2), encoded by (GUCY1B1 and GUCY1A1) or GUCY2C or ADCY2 or GUCY2F or ADCY7 or ADCY4 or GUCY2D or ADCY3 or ADCY10 or GUCY1A2 or ADCY8 or NPR2 or ADCY9 or ADCY1 or NPR1 or ADCY5 or ADCY6. PMID 10966920, 15659711.
- cAMP + H2O -> AMP + H+ in the cytosol. MAR04014 (EC 3.1.4.17), encoded by PDE4A or PDE8A or PDE6C or PDE4C or PDE10A or PDE8B or PDE4D or PDE1A or PDE1B or PDE11A or PDE6A or PDE6B or IL18BP or PDE5A or PDE6H or PDE3B or PDE1C or PDE6D or PDE9A or PDE7B or PDE3A or PDE4B or PDE6G or PDE2A or PDE7A. PMID 10441464, 11368177, 14604994, 17324123, 3007144. Closed in the default model.
- 2 ADP -> AMP + ATP in the cytosol. MAR04002 (EC 2.7.4.3), encoded by AK2 or AK6 or AK1 or AK7 or AK3 or AK5 or AK9 or AK4 or AK8 or TAF9. PMID 16798851, 1969292, 211388, 6182143, 6244157. Closed in the default model.
- 2 ADP <-> AMP + ATP in the mitochondria. MAR04004 (EC 2.7.4.3), encoded by AK2 or AK6 or AK1 or AK7 or AK3 or AK5 or AK9 or AK4 or AK8 or TAF9. PMID 16798851, 1969292, 211388, 6182143, 6244157.
- AMP + H2O -> adenosine + Pi in the cytosol. MAR04010 (EC 3.1.3.5), encoded by ACP3 or NT5C2 or NT5C1A or NT5C3A or NT5C or NT5E or NT5C3B or RBAK or NT5C1B or NT5M or NT5C1B-RDH14. PMID 1550832. Closed in the default model.
- adenosine + ATP -> ADP + AMP + H+ in the cytosol. MAR04012 (EC 2.7.1.20, 2.7.1.74), encoded by ADK or DCK. PMID 132087, 3030413, 6315069.
- adenosine + H2O -> inosine + NH3 in the cytosol. MAR04481 (EC 3.5.4.4), encoded by ADA2 or ADA. PMID 15016824.
- inosine + Pi -> hypoxanthine + ribose-1-phosphate in the cytosol. MAR04574 (EC 2.4.2.1), encoded by PNP. PMID 2301, 37803. Closed in the default model.
- IMP + PPi <-> hypoxanthine + PRPP in the cytosol. MAR04418 (EC 2.4.2.8), encoded by HPRT1. PMID 16861950.
- H2O + hypoxanthine + NAD+ -> H+ + NADH + xanthine in the cytosol. MAR04519 (EC 1.17.1.4), encoded by XDH. PMID 2713424, 8248161.
- H2O + NAD+ + xanthine -> H+ + NADH + urate in the cytosol. MAR04646 (EC 1.17.1.4), encoded by XDH. PMID 11246119, 12632927.
- H2O2 + urate -> alloxan + 2 H+ + urea in the cytosol. MAR06602 (EC 1.11.1.7), encoded by PRDX6 or EPX or PXDN or PXDNL or LPO. PMID 10600166. Closed in the default model.
- H2O + O2 + urate <-> 5-hydroxyisourate + H2O2 in the cytosol. MAR06611 (EC 1.7.3.3), no gene assigned.
- 5-hydroxyisourate + H2O -> allantoin + CO2 in the cytosol. MAR06610, no gene assigned. PMID 8248161, 11342423.
- urate -> H+ + urate radical in the cytosol. RE2591C (EC 2.5.1.18), no gene assigned. PMID 8325534. Closed in the default model.
- H2O + urate radical -> hydroxide + urate in the cytosol. MAR06605, no gene assigned. PMID 8325534. Closed in the default model.
- ascorbate + urate radical -> monodehydroascorbate + urate in the cytosol. MAR06606, no gene assigned. PMID 8325534. Closed in the default model.
- H2O + urate radical -> hydroxyl radical + urate in the cytosol. MAR06607, no gene assigned. Closed in the default model.
- H2O + O2 + xanthine -> H2O2 + urate in the cytosol. MAR04649 (EC 1.17.3.2), encoded by XDH. PMID 16087479, 1643670, 16756494, 18600557, 8343533. Closed in the default model.
- Pi + xanthosine <-> ribose-1-phosphate + xanthine in the cytosol. MAR04663 (EC 2.4.2.1), encoded by PNP. PMID 2301, 37803.
- guanosine + Pi <-> guanine + ribose-1-phosphate in the cytosol. MAR04651 (EC 2.4.2.15, 2.4.2.1), encoded by PNP. PMID 2301, 37803.
- GMP + PPi <-> guanine + PRPP in the cytosol. MAR04452 (EC 2.4.2.8), encoded by HPRT1. PMID 15178494, 17081813, 7402756.
- guanine + H2O -> NH3 + xanthine in the cytosol. MAR04518 (EC 3.5.4.3), encoded by GDA. PMID 10348987, 14342518, 16742482, 4821397, 4822729, 950009. Closed in the default model.
- PRPP + xanthine -> PPi + xanthosine-5-phosphate in the cytosol. MAR04664 (EC 2.4.2.22), encoded by HPRT1.
- ATP + glutamine + H2O + xanthosine-5-phosphate -> AMP + glutamate + GMP + 2 H+ + PPi in the cytosol. MAR04046 (EC 6.3.5.2), encoded by GMPS. PMID 3436958, 6260205, 8089153.
- ADP + GDP <-> ATP + GMP in the cytosol. MAR04020 (EC 2.7.4.8), encoded by GUK1. PMID 8663313.
- GMP + H+ + NADPH -> IMP + NADP+ + NH3 in the cytosol. MAR04419 (EC 1.7.1.7), encoded by GMPR2 or GMPR. PMID 12009299, 12669231. Closed in the default model.
- FAICAR <-> H2O + IMP in the cytosol. MAR04038 (EC 3.5.4.10), encoded by ATIC. PMID 8567683, 9332377.
- H2O + IMP + NAD+ -> H+ + NADH + xanthosine-5-phosphate in the cytosol. MAR04040 (EC 1.1.1.205), encoded by IMPDH1 or IMPDH2. PMID 4371273.
- ATP + NH3 + xanthosine-5-phosphate -> AMP + GMP + H+ + PPi in the cytosol. MAR04453 (EC 6.3.4.1), encoded by GMPS. PMID 6260205, 6698284, 7559506, 7706277, 8089153.
- GMP + H2O -> guanosine + Pi in the cytosol. MAR04449 (EC 3.1.3.5), encoded by ACP3 or NT5C2 or NT5C1A or NT5C3A or NT5C or NT5E or NT5C3B or RBAK or NT5C1B or NT5M or NT5C1B-RDH14. PMID 10899995. Closed in the default model.
- H2O + xanthosine-5-phosphate -> Pi + xanthosine in the cytosol. MAR04705 (EC 3.1.3.5), encoded by ACP3 or NT5C2 or NT5C1A or NT5C3A or NT5C or NT5E or NT5C3B or RBAK or NT5C1B or NT5M or NT5C1B-RDH14. PMID 11690631, 17405878, 6284244, 7999131. Closed in the default model.
- aspartate + GTP + IMP -> adenylosuccinate + GDP + 2 H+ + Pi in the cytosol. MAR04042 (EC 6.3.4.4), encoded by ADSS2 or ADSS1. PMID 1592113.
- AMP + fumarate <-> adenylosuccinate in the cytosol. MAR04412 (EC 4.3.2.2), encoded by TNRC6B or ADSL. PMID 1872474.
- H2O + IMP -> inosine + Pi in the cytosol. MAR04417 (EC 3.1.3.5), encoded by ACP3 or NT5C2 or NT5C1A or NT5C3A or NT5C or NT5E or NT5C3B or RBAK or NT5C1B or NT5M or NT5C1B-RDH14. PMID 11690631, 7999131. Closed in the default model.
- ATP + inosine -> ADP + H+ + IMP in the cytosol. Insosine Kinase, no gene assigned. Closed in the default model.
- 2-deoxy-D-ribose-1-phosphate + guanine <-> deoxyguanosine + Pi in the cytosol. MAR04603 (EC 2.4.2.1, 2.4.2.4), encoded by TYMP or PNP. PMID 2301, 37803.
- ATP + deoxyguanosine -> ADP + dGMP + H+ in the cytosol. MAR04600 (EC 2.7.1.113), encoded by DGUOK. PMID 15748706.
- dGMP + H2O -> deoxyguanosine + Pi in the cytosol. MAR04602 (EC 3.1.3.5), encoded by ACP3 or NT5C2 or NT5C1A or NT5C3A or NT5C or NT5E or NT5C3B or RBAK or NT5C1B or NT5M or NT5C1B-RDH14. PMID 11690631, 17405878, 6284244, 7999131.
- ADP + dGDP <-> ATP + dGMP in the cytosol. MAR05353 (EC 2.7.4.8), encoded by GUK1. PMID 164875, 211390, 3024975, 4307347, 5552394.
- AMP + PPi <-> adenine + PRPP in the cytosol. MAR04085 (EC 2.4.2.7), encoded by APRT. PMID 6778226, 692402.
- 2-deoxy-D-ribose-1-phosphate + adenine <-> deoxyadenosine + Pi in the cytosol. MAR04695 (EC 2.4.2.1, 2.4.2.4), encoded by TYMP or PNP. PMID 2301, 37803.
- deoxyadenosine + H2O -> deoxyinosine + NH3 in the cytosol. MAR04694 (EC 3.5.4.4), encoded by ADA2 or ADA. PMID 12381379, 4625871, 9388.
- 2-deoxy-D-ribose-1-phosphate + hypoxanthine <-> deoxyinosine + Pi in the cytosol. MAR04709 (EC 2.4.2.1, 2.4.2.4), encoded by TYMP or PNP. PMID 2301, 37803.
- adenine + H2O -> hypoxanthine + NH3 in the cytosol. MAR09797, no gene assigned. Closed in the default model.
- H2O + hypoxanthine + O2 -> H2O2 + xanthine in the cytosol. MAR04520 (EC 1.17.3.2), encoded by XDH. PMID 11993848, 1643670, 3010873, 8343533. Closed in the default model.
- glutamine + H2O + PRPP -> 5-phosphoribosylamine + glutamate + PPi in the cytosol. MAR04406 (EC 2.4.2.14), encoded by PPAT. PMID 447621, 8380692.
- 5-phosphoribosylamine + ATP + glycine -> ADP + GAR + H+ + Pi in the cytosol. MAR04799 (EC 6.3.4.13), encoded by GART. PMID 8299947.
- adenosine + GTP -> AMP + GDP + H+ in the cytosol. Adenosine Kinase, no gene assigned. PMID 16816105, 17403938. Closed in the default model.
- adenosine + dGTP -> AMP + dGDP + H+ in the cytosol. Adenosine Kinase, no gene assigned. PMID 16816105, 17403938. Closed in the default model.
- dGDP + H+ + PEP -> dGTP + pyruvate in the cytosol. MAR04573 (EC 2.7.1.40), encoded by PKM or PKLR. PMID 1009117, 7154942.
- ADP + dGTP -> ATP + dGDP in the cytosol. MAR04570 (EC 2.7.4.6), encoded by NME1-NME2 or NME3 or NME4 or NME5 or NME7 or NME6 or NME1 or NME2. PMID 11768308, 2546816, 2832402. Closed in the default model.
- AMP + H2O -> adenosine + Pi in the extracellular. MAR04081 (EC 3.1.3.5), encoded by ACP3 or NT5C2 or NT5C1A or NT5C3A or NT5C or NT5E or NT5C3B or RBAK or NT5C1B or NT5M or NT5C1B-RDH14. PMID 1550832. Closed in the default model.
- adenosine + H2O -> inosine + NH3 in the extracellular. MAR04482 (EC 3.5.4.4), encoded by ADA2 or ADA. PMID 15016824.
- AMP + H2O -> adenosine + Pi in the mitochondria. MAR04082 (EC 3.1.3.5), encoded by ACP3 or NT5C2 or NT5C1A or NT5C3A or NT5C or NT5E or NT5C3B or RBAK or NT5C1B or NT5M or NT5C1B-RDH14. PMID 1550832. Closed in the default model.
- GTP -> cGMP + PPi in the cytosol. MAR04022 (EC 4.6.1.1, 4.6.1.2), encoded by (GUCY1B1 and GUCY1A1) or GUCY2C or ADCY2 or GUCY2F or ADCY7 or ADCY4 or GUCY2D or ADCY3 or ADCY10 or GUCY1A2 or ADCY8 or NPR2 or ADCY9 or ADCY1 or NPR1 or ADCY5 or ADCY6. PMID 11952099.
- cGMP + H2O -> GMP + H+ in the cytosol. MAR04048 (EC 3.1.4.17, 3.1.4.35), encoded by PDE4A or PDE8A or PDE6C or PDE4C or PDE10A or PDE8B or PDE4D or PDE1A or PDE1B or PDE11A or PDE6A or PDE6B or IL18BP or PDE5A or PDE6H or PDE3B or PDE1C or PDE6D or PDE9A or PDE7B or PDE3A or PDE4B or PDE6G or PDE2A or PDE7A. PMID 14604994. Closed in the default model.
- AMP + H2O -> IMP + NH3 in the cytosol. MAR04080 (EC 3.5.4.17, 3.5.4.6), encoded by AMPD2 or AMPD1 or AMPD3. PMID 12482028, 7034783. Closed in the default model.
- AMP + PPi <-> adenine + PRPP in the extracellular. MAR04086 (EC 2.4.2.7), encoded by APRT. PMID 6778226, 692402.
- GDP + H2O -> GMP + H+ + Pi in the extracellular. MAR04134 (EC 3.6.1.5, 3.6.1.6, 3.6.1.42), encoded by ENTPD2 or ENTPD1 or ENTPD3 or CANT1 or ENTPD5 or ENTPD8 or ENTPD4 or ENTPD6. PMID 8529670.
- GMP + H2O -> guanosine + Pi in the extracellular. MAR04450 (EC 3.1.3.5), encoded by ACP3 or NT5C2 or NT5C1A or NT5C3A or NT5C or NT5E or NT5C3B or RBAK or NT5C1B or NT5M or NT5C1B-RDH14. PMID 10899995.
- ADP + GDP <-> ATP + GMP in the mitochondria. MAR04135 (EC 2.7.4.8), encoded by GUK1. PMID 8663313.
- ADP + GMP + H+ -> ATP + guanosine in the mitochondria. MAR04451 (EC 2.7.1.73), no gene assigned.
- GTP + H2O -> GMP + H+ + PPi in the cytosol. MAR04168 (EC 3.6.1.19, 3.6.1.8), encoded by ITPA. PMID 11278832, 4310599.
- GDP + H+ + PEP -> GTP + pyruvate in the cytosol. MAR04171 (EC 2.7.1.40), encoded by PKM or PKLR. PMID 1009117, 7154942. Closed in the default model.
- H2O + ITP -> H+ + IDP + Pi in the extracellular. MAR04290 (EC 3.6.1.5), encoded by ENTPD1 or ENTPD3 or ENTPD8. PMID 15652174, 16752921, 17095758. Closed in the default model.
- glucose + ITP -> glucose-6-phosphate + H+ + IDP in the cytosol. MAR04486 (EC 2.7.1.1), encoded by HKDC1 or HK1 or HK2 or HK3. PMID 16906315, 7061426, 7150652, 8717435. Closed in the default model.
- fructose + ITP -> fructose-6-phosphate + H+ + IDP in the cytosol. MAR04488 (EC 2.7.1.1), encoded by HKDC1 or HK1 or HK2 or HK3. PMID 16906315, 7061426, 7150652, 8717435. Closed in the default model.
- ITP + mannose -> H+ + IDP + mannose-6-phosphate in the cytosol. MAR04492 (EC 2.7.1.1), encoded by HKDC1 or HK1 or HK2 or HK3. PMID 16906315, 7061426, 7150652, 8717435. Closed in the default model.
- glucosamine + ITP -> glucosamine-6-phosphate + H+ + IDP in the cytosol. MAR04495 (EC 2.7.1.1), encoded by HKDC1 or HK1 or HK2 or HK3. PMID 16906315, 7061426, 7150652, 8717435. Closed in the default model.
- ATP + thioredoxin -> dATP + H2O + oxidized thioredoxin in the cytosol. MAR04611 (EC 1.17.4.1), encoded by (RRM2B and TXN2 and RRM1 and RRM2) or (RRM2B and TXN and RRM1 and RRM2). PMID 6121703, 8074691.
- dATP + glucose -> dADP + glucose-6-phosphate + H+ in the cytosol. MAR04487 (EC 2.7.1.1), encoded by HKDC1 or HK1 or HK2 or HK3. PMID 16906315, 7061426, 7150652, 8717435. Closed in the default model.
- dADP + H+ + PEP -> dATP + pyruvate in the cytosol. MAR04421 (EC 2.7.1.40), encoded by PKM or PKLR. PMID 1009117, 7154942. Closed in the default model.
- dATP + fructose -> dADP + fructose-6-phosphate + H+ in the cytosol. MAR04489 (EC 2.7.1.1), encoded by HKDC1 or HK1 or HK2 or HK3. PMID 16906315, 7061426, 7150652, 8717435. Closed in the default model.
- ADP + dADP <-> ATP + dAMP in the cytosol. MAR04480 (EC 2.7.4.11, 2.7.4.3), encoded by AK2 or ACADVL or AK6 or ACOX3 or AK1 or ACADM or AK7 or AK3 or ACAD8 or AK5 or AK9 or AK4 or AK8 or ACAD9. PMID 11768308.
- dAMP + H2O -> deoxyadenosine + Pi in the cytosol. MAR04632 (EC 3.1.3.5), encoded by ACP3 or NT5C2 or NT5C1A or NT5C3A or NT5C or NT5E or NT5C3B or RBAK or NT5C1B or NT5M or NT5C1B-RDH14. PMID 11690631, 17405878, 6284244, 7999131. Closed in the default model.
- dATP + mannose -> dADP + H+ + mannose-6-phosphate in the cytosol. MAR04493 (EC 2.7.1.1), encoded by HKDC1 or HK1 or HK2 or HK3. PMID 16906315, 7061426, 7150652, 8717435. Closed in the default model.
- dATP + glucosamine -> dADP + glucosamine-6-phosphate + H+ in the cytosol. MAR04496 (EC 2.7.1.1), encoded by HKDC1 or HK1 or HK2 or HK3. PMID 16906315, 7061426, 7150652, 8717435. Closed in the default model.
- ADP + dATP -> ATP + dADP in the cytosol. MAR04044 (EC 2.7.4.6), encoded by NME1-NME2 or NME3 or NME4 or NME5 or NME7 or NME6 or NME1 or NME2. PMID 11768308. Closed in the default model.
- ADP + thioredoxin -> dADP + H2O + oxidized thioredoxin in the cytosol. MAR04612 (EC 1.17.4.1), encoded by (RRM2B and TXN2 and RRM1 and RRM2) or (RRM2B and TXN and RRM1 and RRM2). PMID 6121703, 8074691.
- GTP + thioredoxin -> dGTP + H2O + oxidized thioredoxin in the cytosol. MAR04614 (EC 1.17.4.1), encoded by (RRM2B and TXN2 and RRM1 and RRM2) or (RRM2B and TXN and RRM1 and RRM2). PMID 6121703, 8074691.
- GDP + thioredoxin -> dGDP + H2O + oxidized thioredoxin in the cytosol. MAR04615 (EC 1.17.4.1), encoded by (RRM2B and TXN2 and RRM1 and RRM2) or (RRM2B and TXN and RRM1 and RRM2). PMID 6121703, 8074691.
- CTP + thioredoxin -> dCTP + H2O + oxidized thioredoxin in the cytosol. MAR04617 (EC 1.17.4.1), encoded by (RRM2B and TXN2 and RRM1 and RRM2) or (RRM2B and TXN and RRM1 and RRM2). PMID 6121703, 8074691.
- thioredoxin + UTP -> dUTP + H2O + oxidized thioredoxin in the cytosol. MAR04618 (EC 1.17.4.1), encoded by (RRM2B and TXN2 and RRM1 and RRM2) or (RRM2B and TXN and RRM1 and RRM2). PMID 6121703, 8074691.
- CDP + thioredoxin -> dCDP + H2O + oxidized thioredoxin in the cytosol. MAR04619 (EC 1.17.4.1), encoded by (RRM2B and TXN2 and RRM1 and RRM2) or (RRM2B and TXN and RRM1 and RRM2). PMID 6121703, 8074691.
- thioredoxin + UDP -> dUDP + H2O + oxidized thioredoxin in the cytosol. MAR04621 (EC 1.17.4.1), encoded by (RRM2B and TXN2 and RRM1 and RRM2) or (RRM2B and TXN and RRM1 and RRM2). PMID 6121703, 8074691.
- 5-phosphoribosyl-4-carboxy-5-aminoimidazole + H+ <-> AIR + CO2 in the cytosol. MAR04804 (EC 4.1.1.21), encoded by PAICS. PMID 4772278.
- ATP + glutamine + H2O + N-formyl-GAR -> 5-phosphoribosylformylglycinamidine + ADP + glutamate + H+ + Pi in the cytosol. MAR04808 (EC 6.3.5.3), encoded by PFAS. PMID 6722784.
- 5-phosphoribosylformylglycinamidine + ATP -> ADP + AIR + 2 H+ + Pi in the cytosol. MAR04802 (EC 6.3.3.1), encoded by GART. PMID 4084560.
- 5-phosphoribosyl-4-carboxy-5-aminoimidazole + aspartate + ATP -> ADP + H+ + Pi + SAICAR in the cytosol. MAR04810 (EC 6.3.2.6), encoded by PAICS. PMID 17224163.
- AICAR + fumarate <-> SAICAR in the cytosol. MAR04812 (EC 4.3.2.2), encoded by TNRC6B or ADSL. PMID 1872474.
- 10-formyl-THF + AICAR <-> FAICAR + THF in the cytosol. MAR04814 (EC 2.1.2.3), encoded by ATIC. PMID 11381136.
- GTP + uridine -> GDP + H+ + UMP in the cytosol. MAR05301 (EC 2.7.1.48), encoded by UCK1 or UCK2 or UCKL1. Closed in the default model.
- H2O2 + urate <-> alloxan + 2 H+ + urea in the extracellular. MAR06603 (EC 1.11.1.7), encoded by PRDX6 or EPX or PXDN or PXDNL or LPO. PMID 10600166.
- ADP-ribose + H2O -> AMP + 2 H+ + ribose-5-phosphate in the cytosol. MAR07144 (EC 3.6.1.13, 3.6.1.53), encoded by TRPM2 or NUDT5 or ADPRM or NUDT9. Closed in the default model.
- H2O + hypoxanthine + O2 -> H2O2 + xanthine in the peroxisome. MAR08755 (EC 1.17.3.2), encoded by XDH. Closed in the default model.
- H2O + NAD+ + xanthine -> H+ + NADH + urate in the peroxisome. MAR04648 (EC 1.17.1.4), encoded by XDH. PMID 11246119, 12632927. Closed in the default model.
- H2O + O2 + xanthine -> H2O2 + urate in the peroxisome. MAR04650 (EC 1.17.3.2), encoded by XDH. PMID 16087479, 1643670, 16756494, 18600557, 8343533. Closed in the default model.
- ADP + GTP -> ATP + GDP in the cytosol. MAR04016 (EC 2.7.4.6), encoded by NME1-NME2 or NME3 or NME4 or NME5 or NME7 or NME6 or NME1 or NME2. PMID 11768308. Closed in the default model.
- ADP + GTP -> ATP + GDP in the mitochondria. MAR04018 (EC 2.7.4.6), encoded by NME1-NME2 or NME3 or NME4 or NME5 or NME7 or NME6 or NME1 or NME2. PMID 11768308. Closed in the default model.
- ADP + ITP -> ATP + IDP in the cytosol. MAR04291 (EC 2.7.4.6), encoded by NME1-NME2 or NME3 or NME4 or NME5 or NME7 or NME6 or NME1 or NME2. PMID 11768308. Closed in the default model.
- ADP + dATP -> ATP + dADP in the mitochondria. MAR04420 (EC 2.7.4.6), encoded by NME1-NME2 or NME3 or NME4 or NME5 or NME7 or NME6 or NME1 or NME2. PMID 11768308.
- ADP + dGTP -> ATP + dGDP in the mitochondria. MAR04572 (EC 2.7.4.6), encoded by NME1-NME2 or NME3 or NME4 or NME5 or NME7 or NME6 or NME1 or NME2. PMID 11768308, 2546816, 2832402.

Subsystem: Purine metabolism